SRR9274990.asm1 (Gibbons-Lab/2021_microbiome_course_data): Carbohydrate Metabolism
Organism: an organism or community that the file does not name
5 reactions and 2 genes.
The model file names no subsystems; reactions are grouped by the subsystem or pathway that their identifiers have in BiGG, VMH, KEGG or MetaCyc, so a group may be only a fragment of its pathway.

1. Alpha-D-Glucose 1-epimerase
   D-Glucose <=> Beta-D-Glucose  (cytosol)

2. ATP D-glucose 6-phosphotransferase
   ATP + Beta-D-Glucose => ADP + Beta D glucose 6 phosphate + H+  (cytosol)
   Genes: k141_11_15

3. Hexokinase (D-glucose:ATP)
   ATP + D-Glucose => ADP + D-Glucose 6-phosphate + H+  (cytosol)
   Genes: k141_11_15

4. Hexokinase (D-fructose:ATP)
   ATP + D-Fructose => ADP + D-Fructose 6-phosphate + H+  (cytosol)
   Genes: k141_46_11

5. Ribokinase reversible
   ATP + D-Ribose => ADP + Alpha-D-Ribose 5-phosphate + H+  (cytosol)
   Genes: k141_46_11

Genes: k141_11_15, k141_46_11